Isoquinoline alkaloid biosynthesis in Brachybacterium faecium (strain ATCC 43885 / DSM 4810 / NCIB 9860)
Subsystem of Path2Models BMID000000140708, a genome-scale metabolic model of Brachybacterium faecium (strain ATCC 43885 / DSM 4810 / NCIB 9860). It holds 2 reactions and 2 genes.
The model assigns no subsystems; reactions are grouped by the KEGG pathway of their KEGG reaction, so a group may be only a fragment of its pathway. Arrows are two-way because the pipeline did not curate directions.

1. L-tyrosine:2-oxoglutarate aminotransferase, EC 2.6.1.1, 2.6.1.5, 2.6.1.57, 2.6.1.9
   2-oxoglutarate + L-tyrosine zwitterion <=> 3-(4-hydroxyphenyl)pyruvate + L-glutamate  (intracellular)
   Genes: Bfae_22000 or Bfae_25490

2. L-Tyrosine:oxygen oxidoreductase (deaminating), EC 1.4.3.2
   H(+) + H2O + dioxygen + L-tyrosine zwitterion <=> H(+) + NH4(+) + 3-(4-hydroxyphenyl)pyruvate + hydrogen peroxide  (intracellular)
   Genes: Bfae_22000 or Bfae_25490